L-glutamate degradation II in an organism or community that the file does not name
Subsystem of Andres (Talon-Jost/SynCom), a genome-scale metabolic model of an organism or community that the file does not name. It holds 8 reactions and 9 genes.

1. L-Aspartate:2-oxoglutarate aminotransferase (rxn00260_c0), EC 2.6.1.1
   2-Oxoglutarate + L-Aspartate <-> L-Glutamate + Oxaloacetate  (cytosol)
   Genes: gnl_DSMZ_unitig_0_quiver_consensus_1770582_1769404 or gnl_DSMZ_unitig_0_quiver_consensus_2192522_2191335 or gnl_DSMZ_unitig_0_quiver_consensus_2870166_2871335 or gnl_DSMZ_unitig_0_quiver_consensus_5785634_5786785
   KEGG R00355; MetaNetX MNXR96079

2. L-Phenylalanine:2-oxoglutarate aminotransferase (rxn00493_c0), EC 2.6.1.57
   2-Oxoglutarate + L-Phenylalanine <-> L-Glutamate + Phenylpyruvate  (cytosol)
   Genes: gnl_DSMZ_unitig_0_quiver_consensus_1770582_1769404 or gnl_DSMZ_unitig_0_quiver_consensus_2192522_2191335 or gnl_DSMZ_unitig_0_quiver_consensus_2870166_2871335 or gnl_DSMZ_unitig_0_quiver_consensus_5785634_5786785
   MetaNetX MNXR102631

3. L-Tyrosine:2-oxoglutarate aminotransferase (rxn00527_c0), EC 2.6.1.57
   2-Oxoglutarate + L-Tyrosine <-> L-Glutamate + p-hydroxyphenylpyruvate  (cytosol)
   Genes: gnl_DSMZ_unitig_0_quiver_consensus_1770582_1769404 or gnl_DSMZ_unitig_0_quiver_consensus_2192522_2191335 or gnl_DSMZ_unitig_0_quiver_consensus_2870166_2871335 or gnl_DSMZ_unitig_0_quiver_consensus_5785634_5786785
   KEGG R00734; MetaNetX MNXR105000

4. L-Cysteine:2-oxoglutarate aminotransferase (rxn00647_c0), EC 2.6.1.1
   2-Oxoglutarate + L-Cysteine <-> L-Glutamate + Mercaptopyruvate  (cytosol)
   Genes: gnl_DSMZ_unitig_0_quiver_consensus_1770582_1769404 or gnl_DSMZ_unitig_0_quiver_consensus_2192522_2191335 or gnl_DSMZ_unitig_0_quiver_consensus_2870166_2871335 or gnl_DSMZ_unitig_0_quiver_consensus_5785634_5786785
   KEGG R00895, R00896; MetaNetX MNXR96990

5. L-Cysteate:2-oxoglutarate aminotransferase (rxn01757_c0), EC 2.6.1.1
   2-Oxoglutarate + L-Cysteate <-> L-Glutamate + 3-Sulfopyruvate  (cytosol)
   Genes: gnl_DSMZ_unitig_0_quiver_consensus_1770582_1769404 or gnl_DSMZ_unitig_0_quiver_consensus_2192522_2191335 or gnl_DSMZ_unitig_0_quiver_consensus_2870166_2871335 or gnl_DSMZ_unitig_0_quiver_consensus_5785634_5786785
   KEGG R02433; MetaNetX MNXR95161

6. 3-Sulfino-L-alanine:2-oxoglutarate aminotransferase (rxn01906_c0), EC 2.6.1.1
   2-Oxoglutarate + 3-Sulfinoalanine <-> L-Glutamate + 3-Sulfinopyruvate  (cytosol)
   Genes: gnl_DSMZ_unitig_0_quiver_consensus_1770582_1769404 or gnl_DSMZ_unitig_0_quiver_consensus_2192522_2191335 or gnl_DSMZ_unitig_0_quiver_consensus_2870166_2871335 or gnl_DSMZ_unitig_0_quiver_consensus_5785634_5786785
   KEGG R02619; MetaNetX MNXR107620

7. L-erythro-4-Hydroxyglutamate:2-oxoglutarate aminotransferase (rxn15507_c0), EC 2.6.1.23
   2-Oxoglutarate + (2S,4R)-2-amino-4-hydroxypentanedioate <-> L-Glutamate + (2R)-2-hydroxy-4-oxopentanedioate  (cytosol)
   Genes: gnl_DSMZ_unitig_0_quiver_consensus_1770582_1769404 or gnl_DSMZ_unitig_0_quiver_consensus_2192522_2191335 or gnl_DSMZ_unitig_0_quiver_consensus_2870166_2871335 or gnl_DSMZ_unitig_0_quiver_consensus_3934321_3935082 or gnl_DSMZ_unitig_0_quiver_consensus_5348134_5348883 or gnl_DSMZ_unitig_0_quiver_consensus_5785634_5786785

8. L-Aspartate ammonia-lyase (rxn00347_c0), EC 4.3.1.1
   L-Aspartate -> NH3 + Fumarate  (cytosol)
   Genes: gnl_DSMZ_unitig_0_quiver_consensus_1055348_1056706 or gnl_DSMZ_unitig_0_quiver_consensus_4995186_4996556 or gnl_DSMZ_unitig_0_quiver_consensus_6948564_6949949
   KEGG R00490; MetaNetX MNXR96099

Genes: gnl_DSMZ_unitig_0_quiver_consensus_1770582_1769404, gnl_DSMZ_unitig_0_quiver_consensus_2192522_2191335, gnl_DSMZ_unitig_0_quiver_consensus_2870166_2871335, gnl_DSMZ_unitig_0_quiver_consensus_5785634_5786785, gnl_DSMZ_unitig_0_quiver_consensus_1055348_1056706, gnl_DSMZ_unitig_0_quiver_consensus_4995186_4996556, gnl_DSMZ_unitig_0_quiver_consensus_6948564_6949949, gnl_DSMZ_unitig_0_quiver_consensus_3934321_3935082, gnl_DSMZ_unitig_0_quiver_consensus_5348134_5348883